Organism: Mus musculus
Category: Metabolic
Propagated by homology from PW026747

Summary:
A triglyceride (TG, triacylglycerol, TAG, or triacylglyceride) is an ester derived from glycerol and three fatty acids. Triglycerides are the main constituents of body fat in humans and other animals, as well as vegetable fat. They are also present in the blood to enable the bidirectional transference of adipose fat and blood glucose from the liver, and are a major component of human skin oils (Wikipedia). De novo biosynthesis of triglycerides is also known as the phosphatidic acid pathway, and it is mainly associated with the liver and adipose tissue. All membrane-localized enzymes are coloured dark green in the image. First, dihydroxyacetone phosphate (or glycerone phosphate) from glycolysis is used by the cytosolic enzyme glycerol-3-phosphate dehydrogenase [NAD(+)] to synthesize sn-glycerol 3-phosphate. Second, the mitochondrial outer membrane enzyme glycerol-3-phosphate acyltransferase esterifies an acyl-group to the sn-1 position of sn-glycerol 3-phosphate to form 1-acyl-sn-glycerol 3-phosphate (lysophosphatidic acid or LPA). The next three steps are localized to the endoplasmic reticulum membrane. The enzyme 1-acyl-sn-glycerol-3-phosphate acyltransferase converts LPA into phosphatidic acid (1,2-diacyl-sn-glycerol 3-phosphate) by esterifying an acyl-group to the sn-2 position of the glycerol backbone. Next, magnesium-dependent phosphatidate phosphatase catalyzes the conversion of phosphatidic acid into diacylglycerol. Last, the enzyme diacylglycerol O-acyltransferase synthesizes triacylglycerol from diacylglycerol and a fatty acyl-CoA.

Reactions:
1. NADH + Dihydroxyacetone phosphate + Hydrogen Ion => NAD + Glycerol 3-phosphate; enzyme: Glycerol-3-phosphate dehydrogenase [NAD(+)], cytoplasmic (Gpd1)
2. Glycerol 3-phosphate + Stearidonoyl-CoA => Coenzyme A + LPA(18:4(6Z,9Z,12Z,15Z)/0:0); enzyme: Glycerol-3-phosphate acyltransferase 1, mitochondrial (Gpam)
3. Transport: LPA(18:4(6Z,9Z,12Z,15Z)/0:0) [Mitochondrial Outer Membrane] => LPA(18:4(6Z,9Z,12Z,15Z)/0:0) [Endoplasmic Reticulum Membrane]
4. Osbondoyl-CoA + LPA(18:4(6Z,9Z,12Z,15Z)/0:0) => Coenzyme A + PA(18:4(6Z,9Z,12Z,15Z)/22:5(4Z,7Z,10Z,13Z,16Z)); enzyme: 1-acyl-sn-glycerol-3-phosphate acyltransferase beta (Agpat2)
5. Water + PA(18:4(6Z,9Z,12Z,15Z)/22:5(4Z,7Z,10Z,13Z,16Z)) => DG(18:4(6Z,9Z,12Z,15Z)/22:5(4Z,7Z,10Z,13Z,16Z)/0:0) + Phosphate; enzyme: Phosphatidate phosphatase LPIN1 (Lpin1)
6. Docosahexaenoyl-CoA + DG(18:4(6Z,9Z,12Z,15Z)/22:5(4Z,7Z,10Z,13Z,16Z)/0:0) => Coenzyme A + TG(18:4(6Z,9Z,12Z,15Z)/22:5(4Z,7Z,10Z,13Z,16Z)/22:6(4Z,7Z,10Z,13Z,16Z,19Z)); enzyme: Diacylglycerol O-acyltransferase 1 (Dgat1)

Linked pathways:
Glycolysis via Dihydroxyacetone phosphate

Proteins:
Diacylglycerol O-acyltransferase 1 (Dgat1, Q9Z2A7); Glycerol-3-phosphate acyltransferase 1, mitochondrial (Gpam, Q61586); Phosphatidate phosphatase LPIN1 (Lpin1, Q91ZP3); 1-acyl-sn-glycerol-3-phosphate acyltransferase beta (Agpat2, Q8K3K7); Glycerol-3-phosphate dehydrogenase [NAD(+)], cytoplasmic (Gpd1, P13707)

Metabolites:
Coenzyme A; DG(18:4(6Z,9Z,12Z,15Z)/22:5(4Z,7Z,10Z,13Z,16Z)/0:0); Dihydroxyacetone phosphate; Docosahexaenoyl-CoA; Glycerol 3-phosphate; Hydrogen Ion; LPA(18:4(6Z,9Z,12Z,15Z)/0:0); NAD; NADH; Osbondoyl-CoA; PA(18:4(6Z,9Z,12Z,15Z)/22:5(4Z,7Z,10Z,13Z,16Z)); Phosphate; Stearidonoyl-CoA; TG(18:4(6Z,9Z,12Z,15Z)/22:5(4Z,7Z,10Z,13Z,16Z)/22:6(4Z,7Z,10Z,13Z,16Z,19Z)); Water

References:
PMID 8944226

Pathway: De Novo Triacylglycerol Biosynthesis TG(18:4(6Z,9Z,12Z,15Z)/22:5(4Z,7Z,10Z,13Z,16Z)/22:6(4Z,7Z,10Z,13Z,16Z,19Z)) (SMP0067421, PW068431)